Nucleotide Salvage Pathway in Bacillus subtilis subsp. subtilis str. 168
Subsystem of RaH1_transposed_filled_constrained (YahyaFarooqi/AntiGEM), a genome-scale metabolic model of Bacillus subtilis subsp. subtilis str. 168. It holds 25 reactions and 20 genes.
The model file names no subsystems; reactions are grouped by the subsystem or pathway that their identifiers have in BiGG, VMH, KEGG or MetaCyc, so a group may be only a fragment of its pathway.

1. Adenosine kinase, EC 2.7.1.74, 2.7.1.20
   Adenosine + ATP -> ADP + AMP + H+  (cytosol)
   Genes: dck
   Rhea 20827, 20824; KEGG R00185; MetaNetX MNXR95456

2. Adenylate kinase, EC 2.7.4.3
   AMP + ATP <-> 2 ADP  (cytosol)
   Genes: adk
   Rhea 12975, 12973; KEGG R00127; MetaNetX MNXR95450

3. ATP:cytidine 5'-phosphotransferase, EC 2.7.1.48, 2.7.1.213
   ATP + Cytidine -> ADP + CMP + H+  (cytosol)
   Genes: udk
   Rhea 24675, 24676; KEGG R00513; MetaNetX MNXR97041

4. Cytidylate kinase (CMP), EC 2.7.4.25, 2.7.4.14
   ATP + CMP <-> ADP + CDP  (cytosol)
   Genes: cmk
   Rhea 11603, 11601; KEGG R00512; MetaNetX MNXR97047

5. Nucleoside-diphosphate kinase (ATP:CDP), EC 2.7.4.6
   ATP + CDP <-> ADP + CTP  (cytosol)
   Genes: ndk
   Rhea 25240, 25239; KEGG R00570; MetaNetX MNXR101936

6. Ribonucleoside-diphosphate reductase (CDP), EC 1.17.4.1
   CDP + Reduced thioredoxin -> DCDP + H2O + Oxidized thioredoxin  (cytosol)
   Genes: nrdE and nrdF and nrdI
   KEGG R02024; MetaNetX MNXR104064

7. Nucleoside-diphosphate kinase (ATP:dCDP), EC 2.7.4.6
   ATP + DCDP <-> ADP + DCTP  (cytosol)
   Genes: ndk
   Rhea 27678, 27681; KEGG R02326; MetaNetX MNXR101939

8. Deoxyguanylate kinase (dGMP:ATP), EC 2.7.4.13, 2.7.4.12, 2.7.4.8
   ATP + DGMP <-> ADP + DGDP  (cytosol)
   Genes: gmk
   Rhea 12697, 12699; KEGG R02090; MetaNetX MNXR97320

9. Nucleoside-diphosphate kinase (ATP:dGDP), EC 2.7.4.6
   ATP + DGDP <-> ADP + DGTP  (cytosol)
   Genes: ndk
   Rhea 27692, 27690; KEGG R01857; MetaNetX MNXR96118

10. Deoxyuridine kinase (ATP:Deoxyuridine), EC 2.7.1.145, 2.7.1.21
   ATP + Deoxyuridine -> ADP + DUMP + H+  (cytosol)
   Genes: tdk
   Rhea 28209, 28206; KEGG R02099; MetaNetX MNXR97817

11. Thymidylate synthase, EC 2.1.1.45
   DUMP + 5,10-Methylenetetrahydrofolate -> 7,8-Dihydrofolate + DTMP  (cytosol)
   Genes: thyA or thyB
   Rhea 12106, 12104; KEGG R02101; MetaNetX MNXR104889

12. DTMP kinase, EC 2.7.4.13, 2.7.4.12, 2.7.4.9
   ATP + DTMP <-> ADP + DTDP  (cytosol)
   Genes: tmk
   Rhea 13520, 13518; KEGG R02094; MetaNetX MNXR97804

13. Nucleoside-diphosphate kinase (ATP:dTDP), EC 2.7.4.6
   ATP + DTDP <-> ADP + DTTP  (cytosol)
   Genes: ndk
   Rhea 27682, 27684; KEGG R02093; MetaNetX MNXR101937

14. 5'-nucleotidase (dTMP), EC 3.1.3.35, 3.1.3.89, 3.1.3.5
   DTMP + H2O -> Phosphate + Thymidine  (cytosol)
   Genes: yfkN
   Rhea 11081, 11083; KEGG R01569; MetaNetX MNXR102035

15. Thymidine phosphorylase, EC 2.4.2.4, 2.4.2.2
   Phosphate + Thymidine <-> 2-Deoxy-D-ribose 1-phosphate + Thymine  (cytosol)
   Genes: pdp
   Rhea 16040, 16038; KEGG R01570; MetaNetX MNXR104887

16. Purine-nucleoside phosphorylase (Deoxyguanosine), EC 2.4.2.1, 2.4.2.4
   Deoxyguanosine + Phosphate <-> 2-Deoxy-D-ribose 1-phosphate + Guanine  (cytosol)
   Genes: deoD or pupG
   Rhea 27741, 27738; KEGG R01969; MetaNetX MNXR103346

17. Guanine phosphoribosyltransferase, EC 2.4.2.8, 2.4.2.7, 2.4.2.22
   Guanine + 5-Phospho-alpha-D-ribose 1-diphosphate <-> GMP + Diphosphate  (cytosol)
   Genes: hprT
   Rhea 25427, 25426; KEGG R01229; MetaNetX MNXR100409

18. Guanylate kinase (GMP:ATP), EC 2.7.4.8
   ATP + GMP <-> ADP + GDP  (cytosol)
   Genes: gmk
   Rhea 20783, 20782; KEGG R00332; MetaNetX MNXR100144

19. Nucleoside-diphosphate kinase (ATP:GDP), EC 2.7.4.6
   ATP + GDP <-> ADP + GTP  (cytosol)
   Genes: ndk
   Rhea 27689, 27686; KEGG R00330; MetaNetX MNXR96119

20. Nucleoside-diphosphate kinase (ATP:UDP), EC 2.7.4.6
   ATP + UDP <-> ADP + UTP  (cytosol)
   Genes: ndk
   Rhea 25101, 25098; KEGG R00156; MetaNetX MNXR101935

21. Nicotinate-nucleotide adenylyltransferase, EC 2.7.7.18, 2.7.7.1
   ATP + H+ + Nicotinate D-ribonucleotide <-> Deamino-NAD+ + Diphosphate  (cytosol)
   Genes: nadD
   Rhea 22863, 22861; KEGG R03005; MetaNetX MNXR101978

22. Ribonucleoside-diphosphate reductase (UDP), EC 1.17.4.1
   Reduced thioredoxin + UDP -> DUDP + H2O + Oxidized thioredoxin  (cytosol)
   Genes: nrdE and nrdF and nrdI
   KEGG R02018; MetaNetX MNXR104066

23. UMP kinase, EC 2.7.4.4, 2.7.4.22, 2.7.4.14
   ATP + UMP -> ADP + UDP  (cytosol)
   Genes: cmk or pyrH
   Rhea 24400, 24402; KEGG R00158; MetaNetX MNXR105118

24. Ribonucleoside-diphosphate reductase (ADP), EC 1.17.4.1
   ADP + Reduced thioredoxin -> DADP + H2O + Oxidized thioredoxin  (cytosol)
   Genes: nrdE and nrdF and nrdI
   KEGG R02017; MetaNetX MNXR104060

25. Nucleoside-diphosphate kinase (ATP:dADP), EC 2.7.4.6
   ATP + DADP <-> ADP + DATP  (cytosol)
   Genes: ndk
   Rhea 27675, 27674; KEGG R01137; MetaNetX MNXR101940